# Cardiolipin Biosynthesis CL(10:0/14:0/15:0/a-21:0) (SMP0177465)

Organism: Homo sapiens
Category: Metabolic

## Summary
Cardiolipin (CL) is an important component of the inner mitochondrial membrane where it constitutes about 20% of the total lipid composition. It is essential for the optimal function of numerous enzymes that are involved in mitochondrial energy metabolism (Wikipedia). Cardiolipin biosynthesis occurs mainly in the mitochondria, but there also exists an alternative synthesis route for CDP-diacylglycerol that takes place in the endoplasmic reticulum. This second route may supplement this pathway. All membrane-localized enzymes are coloured dark green in the image. First, dihydroxyacetone phosphate (or glycerone phosphate) from glycolysis is used by the cytosolic enzyme glycerol-3-phosphate dehydrogenase [NAD(+)] to synthesize sn-glycerol 3-phosphate. Second, the mitochondrial outer membrane enzyme glycerol-3-phosphate acyltransferase esterifies an acyl-group to the sn-1 position of sn-glycerol 3-phosphate to form 1-acyl-sn-glycerol 3-phosphate (lysophosphatidic acid or LPA). Third, the enzyme 1-acyl-sn-glycerol-3-phosphate acyltransferase converts LPA into phosphatidic acid (PA or 1,2-diacyl-sn-glycerol 3-phosphate) by esterifying an acyl-group to the sn-2 position of the glycerol backbone. PA is then transferred to the inner mitochondrial membrane to continue cardiolipin synthesis. Fourth, magnesium-dependent phosphatidate cytidylyltransferase catalyzes the conversion of PA into CDP-diacylglycerol. Fifth, CDP-diacylglycerol--glycerol-3-phosphate 3-phosphatidyltransferase synthesizes phosphatidylglycerophosphate (PGP). Sixth, phosphatidylglycerophosphatase and protein-tyrosine phosphatase dephosphorylates PGP to form phosphatidylglycerol (PG). Last, cardiolipin synthase catalyzes the synthesis of cardiolipin by transferring a phosphatidyl group from a second CDP-diacylglycerol to PG. It requires a divalent metal cation cofactor.

## References
PMID 16678169, PMID 21173190, PMID 22409430, PMID 16460752, PMID 24549054, PMID 7772607, PMID 14702039, PMID 17974005